Selenocompound metabolism in Klebsiella oxytoca
Subsystem of 571.376 (emmamglass/ProbioticsAndWomensHealth), a genome-scale metabolic model of Klebsiella oxytoca. It holds 10 reactions and 36 genes.
The model file names no subsystems; reactions are grouped by the subsystem or pathway that their identifiers have in BiGG, VMH, KEGG or MetaCyc, so a group may be only a fragment of its pathway.
Identifiers like chy:CHY_0560 are KEGG genes, often of other species, which seem to stand in for this genome's matching genes.

- Selenite + 3 NADPH + 4 H+ <-> 3 H2O + 3 NADP + Selenide in the cytosol. Hydrogen selenide:NADP+ oxidoreductase (EC 1.8.1.-, 1.8.1.9), encoded by chy:CHY_0560 or hdl:HALDL1_09755 or git:C6V83_10585 or ipo:Ilyop_2474 or elm:ELI_0642 or tac:Ta0984 or kox:KOX_15885.
- H2O + ATP + Selenide <-> Phosphate + AMP + H+ + Selenophosphate in the cytosol. Selenide,Water Dikinase (EC 2.7.9.3), encoded by kox:KOX_18075 or spiu:SPICUR_01395.
- Selenophosphate + L-Seryl-tRNA(Sec) <-> L-Selenocysteinyl-tRNA(Sec) + Phosphate + 2 H+ in the cytosol. Selenocysteine synthase (EC 2.9.1.1), encoded by klw:DA718_00315 or kox:KOX_09190 or gym:GYMC10_5787.
- Methylselenic acid + 2 NADPH + 3 H+ <-> Methaneselenol + 2 H2O + 2 NADP in the cytosol. methaneselenol:NADP+ oxidoreductase (EC 1.8.1.9), encoded by chy:CHY_0560 or hdl:HALDL1_09755 or git:C6V83_10585 or ipo:Ilyop_2474 or elm:ELI_0642 or tac:Ta0984 or kox:KOX_15885.
- H2O + Se-Methylselenocysteine <-> NH3 + Pyruvate + Methaneselenol in the cytosol. Se-methyl-L-selenocysteine methaneselenol-lyase (deaminating; pyruvate-forming) (EC 4.4.1.16), encoded by koc:AB185_19465 or koc:AB185_10990.
- H2O + Selenocystathionine <-> NH3 + Pyruvate + Selenohomocysteine in the cytosol. Selenocystathionine L-homocysteine-lyase (deaminating) (EC 4.4.1.8), encoded by pfs:PFLU_2239 or kox:KOX_02875 or kox:KOX_21920 or cyo:CD187_18880.
- 5-Methyltetrahydropteroyltri-L-glutamate + Selenohomocysteine <-> Tetrahydropteroyltri-L-glutamate + Selenomethionine in the cytosol. 5-methyltetrahydropteroyltri-L-glutamate:L-selenohomocysteine Se-methyltransferase (EC 2.1.1.13, 2.1.1.14), encoded by kok:KONIH1_01605 or daa:AKL17_2636 or koc:AB185_05995 or koe:A225_3140 or kom:HR38_19680.
- Selenomethionine + H2O <-> Methaneselenol + NH3 + 2-Oxobutyrate in the cytosol. Selenomethionine methanethiol-lyase (deaminating) (EC 4.4.1.1, 4.4.1.11), encoded by koc:AB185_19465 or koc:AB185_10990.
- Selenate + ATP <-> Adenylylselenate + PPi in the cytosol. ATP:selenate adenylyltransferase (EC 2.7.7.4), encoded by mee:DA075_27050 or fpla:A4U99_03100 or rpe:RPE_1761 or rop:ROP_09870 or alus:STSP2_00020 or actp:B6G06_02445 or ksc:CD178_02331 or gtl:EP073_05225 or sno:Snov_3279 or kox:KOX_01085 or kox:KOX_01080 or maqu:Maq22A_c18930.
- O-Phosphorylhomoserine + Selenocysteine <-> Phosphate + Selenocystathionine in the cytosol. O-phosphorylhomoserine phosphate-lyase (adding selenocysteine) (EC 2.5.1.48), encoded by klw:DA718_28815.